One subsystem of Skeletal Muscle ['T3(81403)'] (ACabbia/tissueModels-distance), a genome-scale metabolic model of an organism or community that the file does not name: 19 reactions and 21 genes.
The model file names no subsystems; reactions are grouped by the subsystem or pathway that their identifiers have in BiGG, VMH, KEGG or MetaCyc, so a group may be only a fragment of its pathway.

- ATP(4-) + 3'-dephospho-CoA(2-) → ADP(3-) + coenzyme A(4-) + H+ in the cytoplasm. dephospho-CoA kinase (EC 2.7.1.24), encoded by HGNC:29932.
- ATP(4-) + L-cysteine + L-glutamate(1-) → ADP(3-) + L-gamma-glutamyl-L-cysteinate(1-) + H+ + phosphate in the cytoplasm. Gamma-glutamylcysteine synthetase (EC 6.3.2.2), encoded by HGNC:4311 and HGNC:4312.
- ATP(4-) + L-gamma-glutamyl-L-cysteinate(1-) + glycine → ADP(3-) + glutathionate(1-) + H+ + phosphate in the cytoplasm. glutathione synthetase (EC 6.3.2.3), encoded by HGNC:4624.
- H2O + NAD(1-) → ADP-D-ribose(2-) + H+ + nicotinamide in the cytoplasm. NAD nucleosidase (EC 3.2.2.5, 3.2.2.6, 3.5.1.-), no gene assigned.
- ATP(4-) + pantothenic acid → (R)-4'-phosphonatopantothenate(3-) + ADP(3-) + H+ in the cytoplasm. pantothenate kinase (EC 2.7.1.33), encoded by HGNC:15894 or HGNC:19365 or HGNC:19366 or HGNC:8598.
- 2 5-aminolevulinic acid → 2 H2O + H+ + porphobilinogen(1-) in the cytoplasm. porphobilinogen synthase (EC 4.2.1.24), encoded by HGNC:395.
- H2O + 4 porphobilinogen(1-) → preuroporphyrinogen(8-) + 4 ammonium in the cytoplasm. hydroxymethylbilane synthase (EC 2.5.1.61, 4.3.1.8), encoded by HGNC:4982.
- preuroporphyrinogen(8-) → H2O + uroporphyrinogen III(8-) in the cytoplasm. uroporphyrinogen-III synthase (EC 4.2.1.75), encoded by HGNC:12592.
- 4 H+ + uroporphyrinogen III(8-) → 4 CO2 + coproporphyrinogen III(4-) in the cytoplasm. uroporphyrinogen decarboxylase (uroporphyrinogen III) (EC 4.1.1.37), encoded by HGNC:12591.
- coproporphyrinogen III(4-) + 2 H+ + dioxygen → 2 CO2 + 2 H2O + protoporphyrinogen(2-) in the cytoplasm. coproporphyrinogen oxidase (O2 required) (EC 1.3.3.3), encoded by HGNC:2321.
- N-[(R)-4-phosphonatopantothenoyl]-L-cysteinate(3-) + H+ → CO2 + pantetheine 4'-phosphate(2-) in the cytoplasm. phosphopantothenoylcysteine decarboxylase (EC 4.1.1.36), encoded by HGNC:28107.
- ATP(4-) + pyridoxaminium(1+) → ADP(3-) + H+ + pyridoxamine 5'-phosphate(1-) in the cytoplasm. pyridoxamine kinase (EC 2.7.1.35), encoded by HGNC:8819.
- ATP(4-) + pyridoxine → ADP(3-) + H+ + pyridoxine 5'-phosphate(2-) in the cytoplasm. pyridoxine kinase (EC 2.7.1.35), encoded by HGNC:8819.
- H2O + pyridoxal 5'-phosphate(2-) → phosphate + pyridoxal in the cytoplasm. Pyridoxal 5-phosphate phosphatase (EC 3.1.3.74), encoded by HGNC:30259.
- ATP(4-) + riboflavin → ADP(3-) + FMN(3-) + H+ in the cytoplasm. riboflavin kinase (EC 2.7.1.26), encoded by HGNC:30324.
- ATP(4-) + N-ribosylnicotinamide → ADP(3-) + H+ + NMN(-) in the cytoplasm. ribosylnicotinamide kinase (EC 2.7.1.22), encoded by HGNC:26057.
- isopentenyl diphosphate(3-) ⇌ prenyl diphosphate(3-) in the cytoplasm. isopentenyl-diphosphate D-isomerase (EC 5.3.3.2), encoded by HGNC:23487 or HGNC:5387.
- prenyl diphosphate(3-) + isopentenyl diphosphate(3-) → geranyl diphosphate(3-) + diphosphate(3-) in the cytoplasm. dimethylallyltranstransferase (EC 2.5.1.1), encoded by HGNC:4249.
- geranyl diphosphate(3-) + isopentenyl diphosphate(3-) → 2-trans,6-trans-farnesyl diphosphate(3-) + diphosphate(3-) in the cytoplasm. geranyltranstransferase (EC 2.5.1.10), encoded by HGNC:4249.

Subsystem: Cofactor and Prosthetic Group Biosynthesis